Glycine and Serine Metabolism in an organism or community that the file does not name
Subsystem of B_stercoris (behzadk/ParaGEM), a genome-scale metabolic model of an organism or community that the file does not name. It holds 9 reactions and 10 genes.
The model file names no subsystems; reactions are grouped by the subsystem or pathway that their identifiers have in BiGG, VMH, KEGG or MetaCyc, so a group may be only a fragment of its pathway.

reaction | equation | compartment | EC | gene rule | PMID
D-serine dehydrogenase | NADP+ + D-Serine <=> 2-Aminomalonate semialdehyde + H+ + NADPH | cytosol | - | EPH19238_1 | -
L-serine dehydrogenase | NADP+ + L-Serine <=> 2-Aminomalonate semialdehyde + H+ + NADPH | cytosol | 1.1.1.276 | EPH19238_1 | -
Glycerate kinase | ATP + (R)-Glycerate => D-Glycerate 2-phosphate + ADP + H+ | cytosol | 2.7.1.31 | EPH15011_1 | -
Phosphoglycerate dehydrogenase | 3-Phospho-D-glycerate + NAD+ => 3-Phosphohydroxypyruvate + H+ + NADH | cytosol | 1.1.1.95 | EPH15027_1 | -
Phosphoserine transaminase | 3-Phosphohydroxypyruvate + L-Glutamate => 2-Oxoglutarate + O-Phospho-L-serine | cytosol | 2.6.1.52 | EPH15028_1 | - Closed in the default model.
Phosphoserine phosphatase (L-serine) | H2O + O-Phospho-L-serine => Phosphate + L-Serine | cytosol | 3.1.3.3 | EPH17283_1 | -
Glycine hydroxymethyltransferase, reversible | L-Serine + 5,6,7,8-Tetrahydrofolate <=> Glycine + H2O + 5,10-Methylenetetrahydrofolate | cytosol | 2.1.2.1 | EPH17422_1 | -
Glycine C-acetyltransferase | Acetyl-CoA + Glycine <=> L-2-Amino-3-oxobutanoate + CoA | cytosol | 2.3.1.37 | EPH17254_1 or EPH19800_1 | -
L-serine deaminase | L-Serine => Ammonium + Pyruvate | cytosol | 4.3.1.19 | EPH19523_1 or EPH21083_1 | -